A KEGG organism pathway
Organism: Sphingobacterium sp. CZ-2 (Prokaryotes > Bacteria > Bacteroidota > Sphingobacterium)
The steps and any description are KEGG's general ones. This genome's genes are matched to them by orthology.

Genes
* mfd (E3D81_15400): transcription-repair coupling factor [K03723; EC 5.6.2.4]
* uvrA (E3D81_01010): excinuclease ABC subunit UvrA [K03701]
* uvrA (E3D81_02900): excinuclease ABC subunit UvrA [K03701]
* uvrB (E3D81_08795): excinuclease ABC subunit UvrB [K03702]
* E3D81_09460: excinuclease ABC subunit C [K03703]
* E3D81_07285: ATP-dependent DNA helicase [K03657; EC 5.6.2.4]
* E3D81_13605: ATP-dependent helicase [K03657; EC 5.6.2.4]
* polA (E3D81_16440): DNA polymerase I [K02335; EC 2.7.7.7]
* ligA (E3D81_06270): DNA ligase (NAD(+)) LigA [K01972; EC 6.5.1.2]

Name of this pathway: Nucleotide excision repair - Sphingobacterium sp. CZ-2
KEGG pathway sphz03420
Class: Genetic Information Processing > Replication and repair
